Cardiolipin Biosynthesis CL(i-14:0/i-14:0/i-20:0/a-21:0) (SMP0062547, PW063499)

Organism: Homo sapiens
Category: Disease

Reactions
1. NADH + Dihydroxyacetone phosphate + Hydrogen Ion => NAD + Glycerol 3-phosphate; enzyme: Glycerol-3-phosphate dehydrogenase [NAD(+)], cytoplasmic (GPD1)
2. Isotetradecanoyl-CoA + Glycerol 3-phosphate => Coenzyme A + LPA(i-14:0/0:0); enzyme: Glycerol-3-phosphate acyltransferase 1, mitochondrial (GPAM)
3. LPA(i-14:0/0:0) + Isotetradecanoyl-CoA => Coenzyme A + PA(i-14:0/i-14:0); enzyme: 1-acyl-sn-glycerol-3-phosphate acyltransferase epsilon (AGPAT5)
4. PA(i-14:0/i-14:0) + Cytidine triphosphate => CDP-DG(i-14:0/i-14:0) + Pyrophosphate; enzyme: Phosphatidate cytidylyltransferase 2 (CDS2); EC 2.7.7.41
5. CDP-DG(i-14:0/i-14:0) + Glycerol 3-phosphate => Cytidine monophosphate + PGP(i-14:0/i-14:0); enzyme: CDP-diacylglycerol--glycerol-3-phosphate 3-phosphatidyltransferase, mitochondrial (PGS1); EC 2.7.8.5
6. PGP(i-14:0/i-14:0) + Water => PG(i-14:0/i-14:0) + Phosphate; enzyme: Phosphatidylglycerophosphatase and protein-tyrosine phosphatase 1 (PTPMT1)
7. PG(i-14:0/i-14:0) + CDP-DG(i-20:0/a-21:0) => Cytidine monophosphate + CL(i-14:0/i-14:0/i-20:0/a-21:0); enzyme: Cardiolipin synthase (CRLS1)

Linked pathways
Glycolysis via Dihydroxyacetone phosphate

Proteins
Phosphatidate cytidylyltransferase 2 (CDS2, O95674); Cardiolipin synthase (CRLS1, Q9UJA2); CDP-diacylglycerol--glycerol-3-phosphate 3-phosphatidyltransferase, mitochondrial (PGS1, Q32NB8); Glycerol-3-phosphate acyltransferase 1, mitochondrial (GPAM, Q9HCL2); Glycerol-3-phosphate dehydrogenase [NAD(+)], cytoplasmic (GPD1, P21695); Phosphatidylglycerophosphatase and protein-tyrosine phosphatase 1 (PTPMT1, Q8WUK0); 1-acyl-sn-glycerol-3-phosphate acyltransferase epsilon (AGPAT5, Q9NUQ2)

Metabolites
CDP-DG(i-14:0/i-14:0); CDP-DG(i-20:0/a-21:0); CL(i-14:0/i-14:0/i-20:0/a-21:0); Coenzyme A; Cytidine monophosphate; Cytidine triphosphate; Dihydroxyacetone phosphate; Glycerol 3-phosphate; Hydrogen Ion; Isotetradecanoyl-CoA; LPA(i-14:0/0:0); NAD; NADH; PA(i-14:0/i-14:0); PG(i-14:0/i-14:0); PGP(i-14:0/i-14:0); Phosphate; Pyrophosphate; Water

Summary
Cardiolipin (CL) is an important component of the inner mitochondrial membrane where it constitutes about 20% of the total lipid composition. It is essential for the optimal function of numerous enzymes that are involved in mitochondrial energy metabolism. (Wikipedia) Cardiolipin biosynthesis occurs mainly in the mitochondria, but there also exists an alternative synthesis route for CDP-diacylglycerol that takes place in the endoplasmic reticulum. This second route may supplement this pathway. All membrane-localized enzymes are coloured dark green in the image. First, dihydroxyacetone phosphate (or glycerone phosphate) from glycolysis is used by the cytosolic enzyme glycerol-3-phosphate dehydrogenase [NAD(+)] to synthesize sn-glycerol 3-phosphate. Second, the mitochondrial outer membrane enzyme glycerol-3-phosphate acyltransferase esterifies an acyl-group to the sn-1 position of sn-glycerol 3-phosphate to form 1-acyl-sn-glycerol 3-phosphate (lysophosphatidic acid or LPA). Third, the enzyme 1-acyl-sn-glycerol-3-phosphate acyltransferase converts LPA into phosphatidic acid (PA or 1,2-diacyl-sn-glycerol 3-phosphate) by esterifying an acyl-group to the sn-2 position of the glycerol backbone. PA is then transferred to the inner mitochondrial membrane to continue cardiolipin synthesis. Fourth, magnesium-dependent phosphatidate cytidylyltransferase catalyzes the conversion of PA into CDP-diacylglycerol. Fifth, CDP-diacylglycerol--glycerol-3-phosphate 3-phosphatidyltransferase synthesizes phosphatidylglycerophosphate (PGP). Sixth, phosphatidylglycerophosphatase and protein-tyrosine phosphatase dephosphorylates PGP to form phosphatidylglycerol (PG). Last, cardiolipin synthase catalyzes the synthesis of cardiolipin by transferring a phosphatidyl group from a second CDP-diacylglycerol to PG. It requires a divalent metal cation cofactor. Newly synthesized cardiolipins undergo remodeling, a process carried out by the enzyme tafazzin. A mutated tafazzin gene disrupts this post-synthetic remodeling and causes Barth syndrome (BTHS), an X-linked human disease (PMID: 16973164). BTHS patients seem to lack acyl specificity and consequently, many potential cardiolipin species can exist (PMID: 16226238).

References
PMID 16678169, PMID 21173190, PMID 22409430, PMID 18238778, PMID 16460752, PMID 24549054, PMID 7772607, PMID 14702039, PMID 17974005